Carbon fixation in photosynthetic organisms in Candidatus Apopatosoma intestinale
Subsystem of 1262966.0 (lanl/friendlyNets), a genome-scale metabolic model of Candidatus Apopatosoma intestinale. It holds 3 reactions and 3 genes.
The model file names no subsystems; reactions are grouped by the subsystem or pathway that their identifiers have in BiGG, VMH, KEGG or MetaCyc, so a group may be only a fragment of its pathway.

reaction | equation | compartment | EC | gene rule | PMID
Sedoheptulose 1,7-bisphosphate D-glyceraldehyde-3-phosphate-lyase | Sedoheptulose 1,7-bisphosphate <=> D-Erythrose4-phosphate + Glycerone-phosphate | cytosol | 4.1.2.-, 4.1.2.13 | CCZ19726.1 | -
D-Fructose 6-phosphate:D-glyceraldehyde-3-phosphate glycolaldehyde transferase | D-fructose-6-phosphate + Glyceraldehyde3-phosphate <=> D-Xylulose5-phosphate + D-Erythrose4-phosphate | cytosol | 2.2.1.1 | CCZ20603.1 or CCZ20604.1 | -
Sedoheptulose 1,7-bisphosphate 1-phosphohydrolase | H2O + Sedoheptulose 1,7-bisphosphate => Phosphate + Sedoheptulose7-phosphate | cytosol | 3.1.3.11, 3.1.3.37 | - | -

Genes: CCZ19726.1, CCZ20603.1, CCZ20604.1